One subsystem of blankName (saracardoso/Metabolic_Models), a genome-scale metabolic model of Homo sapiens: 55 reactions and 11 genes.

1. MAR02942, EC 6.2.1.3
   AMP + lauroyl-CoA + PPi → ATP + CoA + lauric acid  (endoplasmic reticulum)
   Genes: ACSL4 or ACSBG1 or ACSL3 or ACSBG2 or SLC27A2 or ACSL1 or ACSL6 or ACSL5 or MEIKIN Closed in the default model.

2. MAR02943, EC 6.2.1.3
   AMP + PPi + tridecanoyl-CoA → ATP + CoA + tridecylic acid  (endoplasmic reticulum)
   Genes: ACSL4 or ACSBG1 or ACSL3 or ACSBG2 or SLC27A2 or ACSL1 or ACSL6 or ACSL5 or MEIKIN Closed in the default model.

3. MAR02944, EC 6.2.1.3
   AMP + myristoyl-CoA + PPi → ATP + CoA + myristic acid  (endoplasmic reticulum)
   Genes: ACSL4 or ACSBG1 or ACSL3 or ACSBG2 or SLC27A2 or ACSL1 or ACSL6 or ACSL5 or MEIKIN Closed in the default model.

4. MAR02945, EC 6.2.1.3
   5-tetradecenoyl-CoA + AMP + PPi → ATP + CoA + physeteric acid  (endoplasmic reticulum)
   Genes: ACSL4 or ACSBG1 or ACSL3 or ACSBG2 or SLC27A2 or ACSL1 or ACSL6 or ACSL5 or MEIKIN Closed in the default model.

5. MAR02946, EC 6.2.1.3
   (9E)-tetradecenoic acid + ATP + CoA → (9E)-tetradecenoyl-CoA + AMP + PPi  (endoplasmic reticulum)
   Genes: ACSL4 or ACSBG1 or ACSL3 or ACSBG2 or SLC27A2 or ACSL1 or ACSL6 or ACSL5 or MEIKIN Closed in the default model.

6. MAR02947, EC 6.2.1.3
   (7Z)-tetradecenoic acid + ATP + CoA → (7Z)-tetradecenoyl-CoA + AMP + PPi  (endoplasmic reticulum)
   Genes: ACSL4 or ACSBG1 or ACSL3 or ACSBG2 or SLC27A2 or ACSL1 or ACSL6 or ACSL5 or MEIKIN Closed in the default model.

7. MAR02948, EC 6.2.1.3
   AMP + pentadecanoyl-CoA + PPi → ATP + CoA + pentadecylic acid  (endoplasmic reticulum)
   Genes: ACSL4 or ACSBG1 or ACSL3 or ACSBG2 or SLC27A2 or ACSL1 or ACSL6 or ACSL5 or MEIKIN Closed in the default model.

8. MAR02949, EC 6.2.1.3
   AMP + palmitoyl-CoA + PPi → ATP + CoA + palmitate  (endoplasmic reticulum)
   Genes: ACSL4 or ACSBG1 or ACSL3 or ACSBG2 or SLC27A2 or ACSL1 or ACSL6 or ACSL5 or MEIKIN
   Evidence: PMID 8584017, 10548543, 17379924, 17681178, 10548543 Closed in the default model.

9. MAR02951, EC 6.2.1.3
   7-hexadecenoyl-CoA + AMP + PPi → 7-palmitoleic acid + ATP + CoA  (endoplasmic reticulum)
   Genes: ACSL4 or ACSBG1 or ACSL3 or ACSBG2 or SLC27A2 or ACSL1 or ACSL6 or ACSL5 or MEIKIN Closed in the default model.

10. MAR02952, EC 6.2.1.3
   AMP + palmitoleoyl-CoA + PPi ⇌ ATP + CoA + palmitolate  (endoplasmic reticulum)
   Genes: ACSL4 or ACSBG1 or ACSL3 or ACSBG2 or SLC27A2 or ACSL1 or ACSL6 or ACSL5 or MEIKIN
   Evidence: PMID 8584017, 9784915, 10479480

11. MAR02954, EC 6.2.1.3
   AMP + heptadecanoyl-CoA + PPi → ATP + CoA + margaric acid  (endoplasmic reticulum)
   Genes: ACSL4 or ACSBG1 or ACSL3 or ACSBG2 or SLC27A2 or ACSL1 or ACSL6 or ACSL5 or MEIKIN Closed in the default model.

12. MAR02955, EC 6.2.1.3
   (10Z)-heptadecenoic acid + ATP + CoA → (10Z)-heptadecenoyl-CoA + AMP + PPi  (endoplasmic reticulum)
   Genes: ACSL4 or ACSBG1 or ACSL3 or ACSBG2 or SLC27A2 or ACSL1 or ACSL6 or ACSL5 or MEIKIN Closed in the default model.

13. MAR02956, EC 6.2.1.3
   9-heptadecenoyl-CoA + AMP + PPi → 9-heptadecylenic acid + ATP + CoA  (endoplasmic reticulum)
   Genes: ACSL4 or ACSBG1 or ACSL3 or ACSBG2 or SLC27A2 or ACSL1 or ACSL6 or ACSL5 or MEIKIN Closed in the default model.

14. MAR02957, EC 6.2.1.3
   AMP + PPi + stearoyl-CoA → ATP + CoA + stearate  (endoplasmic reticulum)
   Genes: ACSL4 or ACSBG1 or ACOT2 or ACSL3 or ACSBG2 or SLC27A2 or ACSL1 or ACSL6 or ACOT4 or ACSL5 or MEIKIN
   Evidence: PMID 8584017 Closed in the default model.

15. MAR02959, EC 6.2.1.3
   ATP + CoA + oleate → AMP + oleoyl-CoA + PPi  (endoplasmic reticulum)
   Genes: ACSL4 or ACSBG1 or ACSL3 or ACSBG2 or SLC27A2 or ACSL1 or ACSL6 or ACSL5 or MEIKIN
   Evidence: PMID 8584017

16. MAR02961, EC 6.2.1.3
   (9E)-octadecenoyl-CoA + AMP + PPi → ATP + CoA + elaidate  (endoplasmic reticulum)
   Genes: ACSL4 or ACSBG1 or ACSL3 or ACSBG2 or SLC27A2 or ACSL1 or ACSL6 or ACSL5 or MEIKIN Closed in the default model.

17. MAR02962, EC 6.2.1.3
   (13Z)-octadecenoic acid + ATP + CoA → (13Z)-octadecenoyl-CoA + AMP + PPi  (endoplasmic reticulum)
   Genes: ACSL4 or ACSBG1 or ACSL3 or ACSBG2 or SLC27A2 or ACSL1 or ACSL6 or ACSL5 or MEIKIN Closed in the default model.

18. MAR02963, EC 6.2.1.3
   AMP + cis-vaccenoyl-CoA + PPi → ATP + cis-vaccenic acid + CoA  (endoplasmic reticulum)
   Genes: ACSL4 or ACSBG1 or ACSL3 or ACSBG2 or SLC27A2 or ACSL1 or ACSL6 or ACSL5 or MEIKIN Closed in the default model.

19. MAR02964, EC 6.2.1.3
   (6Z,9Z)-octadecadienoic acid + ATP + CoA → (6Z,9Z)-octadecadienoyl-CoA + AMP + PPi  (endoplasmic reticulum)
   Genes: ACSL4 or ACSBG1 or ACSL3 or ACSBG2 or SLC27A2 or ACSL1 or ACSL6 or ACSL5 or MEIKIN Closed in the default model.

20. MAR02965, EC 6.2.1.3
   AMP + nonadecanoyl-CoA + PPi → ATP + CoA + nonadecylic acid  (endoplasmic reticulum)
   Genes: ACSL4 or ACSBG1 or ACSL3 or ACSBG2 or SLC27A2 or ACSL1 or ACSL6 or ACSL5 or MEIKIN Closed in the default model.

21. MAR02966, EC 6.2.1.3
   AMP + eicosanoyl-CoA + PPi → ATP + CoA + eicosanoate  (endoplasmic reticulum)
   Genes: ACSL4 or ACSBG1 or ACSL3 or ACSBG2 or SLC27A2 or ACSL1 or ACSL6 or ACSL5 or MEIKIN Closed in the default model.

22. MAR02967, EC 6.2.1.3
   (11Z)-eicosenoyl-CoA + AMP + PPi → ATP + cis-gondoic acid + CoA  (endoplasmic reticulum)
   Genes: ACSL4 or ACSBG1 or ACSL3 or ACSBG2 or SLC27A2 or ACSL1 or ACSL6 or ACSL5 or MEIKIN Closed in the default model.

23. MAR02968, EC 6.2.1.3
   (13Z)-eicosenoic acid + ATP + CoA → (13Z)-eicosenoyl-CoA + AMP + PPi  (endoplasmic reticulum)
   Genes: ACSL4 or ACSBG1 or ACSL3 or ACSBG2 or SLC27A2 or ACSL1 or ACSL6 or ACSL5 or MEIKIN Closed in the default model.

24. MAR02969, EC 6.2.1.3
   9-eicosenoic acid + ATP + CoA → 9-eicosenoyl-CoA + AMP + PPi  (endoplasmic reticulum)
   Genes: ACSL4 or ACSBG1 or ACSL3 or ACSBG2 or SLC27A2 or ACSL1 or ACSL6 or ACSL5 or MEIKIN Closed in the default model.

25. MAR02970, EC 6.2.1.3
   (8Z,11Z)-eicosadienoyl-CoA + AMP + PPi → 8,11-eicosadienoic acid + ATP + CoA  (endoplasmic reticulum)
   Genes: ACSL4 or ACSBG1 or ACSL3 or ACSBG2 or SLC27A2 or ACSL1 or ACSL6 or ACSL5 or MEIKIN Closed in the default model.

26. MAR02971, EC 6.2.1.3
   (5Z,8Z,11Z)-eicosatrienoyl-CoA + AMP + PPi → ATP + CoA + mead acid  (endoplasmic reticulum)
   Genes: ACSL4 or ACSBG1 or ACSL3 or ACSBG2 or SLC27A2 or ACSL1 or ACSL6 or ACSL5 or MEIKIN Closed in the default model.

27. MAR02972, EC 6.2.1.3
   AMP + heneicosanoyl-CoA + PPi → ATP + CoA + henicosanoic acid  (endoplasmic reticulum)
   Genes: ACSL4 or ACSBG1 or ACSL3 or ACSBG2 or SLC27A2 or ACSL1 or ACSL6 or ACSL5 or MEIKIN Closed in the default model.

28. MAR02973, EC 6.2.1.3
   AMP + docosanoyl-CoA + PPi → ATP + behenic acid + CoA  (endoplasmic reticulum)
   Genes: ACSL4 or ACSBG1 or ACSL3 or ACSBG2 or SLC27A2 or ACSL1 or ACSL6 or ACSL5 or MEIKIN Closed in the default model.

29. MAR02974, EC 6.2.1.3
   (13Z)-docosenoyl-CoA + AMP + PPi → ATP + cis-erucic acid + CoA  (endoplasmic reticulum)
   Genes: ACSL4 or ACSBG1 or ACSL3 or ACSBG2 or SLC27A2 or ACSL1 or ACSL6 or ACSL5 or MEIKIN Closed in the default model.

30. MAR02975, EC 6.2.1.3
   (11Z)-docosenoyl-CoA + AMP + PPi → ATP + cis-cetoleic acid + CoA  (endoplasmic reticulum)
   Genes: ACSL4 or ACSBG1 or ACSL3 or ACSBG2 or SLC27A2 or ACSL1 or ACSL6 or ACSL5 or MEIKIN Closed in the default model.

31. MAR02976, EC 6.2.1.3
   AMP + PPi + tricosanoyl-CoA → ATP + CoA + tricosanoic acid  (endoplasmic reticulum)
   Genes: ACSL4 or ACSBG1 or ACSL3 or ACSBG2 or SLC27A2 or ACSL1 or ACSL6 or ACSL5 or MEIKIN Closed in the default model.

32. MAR02977, EC 6.2.1.3
   AMP + PPi + tetracosanoyl-CoA → ATP + CoA + lignocerate  (endoplasmic reticulum)
   Genes: ACSL4 or ACSBG1 or ACSL3 or ACSBG2 or SLC27A2 or ACSL1 or ACSL6 or ACSL5 or MEIKIN Closed in the default model.

33. MAR02978, EC 6.2.1.3
   (15Z)-tetracosenoyl-CoA + AMP + PPi → ATP + CoA + nervonic acid  (endoplasmic reticulum)
   Genes: ACSL4 or ACSBG1 or ACSL3 or ACSBG2 or SLC27A2 or ACSL1 or ACSL6 or ACSL5 or MEIKIN Closed in the default model.

34. MAR02979, EC 6.2.1.3
   AMP + hexacosanoyl-CoA + PPi → ATP + cerotic acid + CoA  (endoplasmic reticulum)
   Genes: ACSL4 or ACSBG1 or ACSL3 or ACSBG2 or SLC27A2 or ACSL1 or ACSL6 or ACSL5 or MEIKIN Closed in the default model.

35. MAR02980, EC 6.2.1.3
   AMP + hexacosenoyl-CoA + PPi → ATP + CoA + ximenic acid  (endoplasmic reticulum)
   Genes: ACSL4 or ACSBG1 or ACSL3 or ACSBG2 or SLC27A2 or ACSL1 or ACSL6 or ACSL5 or MEIKIN Closed in the default model.

36. MAR02981, EC 6.2.1.3
   AMP + linolenoyl-CoA + PPi → ATP + CoA + linolenate  (endoplasmic reticulum)
   Genes: ACSL4 or ACSBG1 or ACSL3 or ACSBG2 or SLC27A2 or ACSL1 or ACSL6 or ACSL5 or MEIKIN Closed in the default model.

37. MAR02982, EC 6.2.1.3
   (6Z,9Z,12Z,15Z)-octadecatetraenoyl-CoA + AMP + PPi → ATP + CoA + stearidonic acid  (endoplasmic reticulum)
   Genes: ACSL4 or ACSBG1 or ACSL3 or ACSBG2 or SLC27A2 or ACSL1 or ACSL6 or ACSL5 or MEIKIN Closed in the default model.

38. MAR02983, EC 6.2.1.3
   (8Z,11Z,14Z,17Z)-eicosatetraenoyl-CoA + AMP + PPi → ATP + CoA + omega-3-arachidonic acid  (endoplasmic reticulum)
   Genes: ACSL4 or ACSBG1 or ACSL3 or ACSBG2 or SLC27A2 or ACSL1 or ACSL6 or ACSL5 or MEIKIN Closed in the default model.

39. MAR02984, EC 6.2.1.3
   (5Z,8Z,11Z,14Z,17Z)-eicosapentaenoyl-CoA + AMP + PPi → ATP + CoA + EPA  (endoplasmic reticulum)
   Genes: ACSL4 or ACSBG1 or ACSL3 or ACSBG2 or SLC27A2 or ACSL1 or ACSL6 or ACSL5 or MEIKIN
   Evidence: PMID 10479480, 9784915, 10479480, 9784915 Closed in the default model.

40. MAR02985, EC 6.2.1.3
   (7Z,10Z,13Z,16Z,19Z)-docosapentaenoyl-CoA + AMP + PPi → ATP + CoA + DPA  (endoplasmic reticulum)
   Genes: ACSL4 or ACSBG1 or ACSL3 or ACSBG2 or SLC27A2 or ACSL1 or ACSL6 or ACSL5 or MEIKIN Closed in the default model.

41. MAR02986, EC 6.2.1.3
   (9Z,12Z,15Z,18Z,21Z)-TPA + ATP + CoA → (9Z,12Z,15Z,18Z,21Z)-tetracosapentaenoyl-CoA + AMP + PPi  (endoplasmic reticulum)
   Genes: ACSL4 or ACSBG1 or ACSL3 or ACSBG2 or SLC27A2 or ACSL1 or ACSL6 or ACSL5 or MEIKIN Closed in the default model.

42. MAR02987, EC 6.2.1.3
   (6Z,9Z,12Z,15Z,18Z,21Z)-THA + ATP + CoA → (6Z,9Z,12Z,15Z,18Z,21Z)-tetracosahexaenoyl-CoA + AMP + PPi  (endoplasmic reticulum)
   Genes: ACSL4 or ACSBG1 or ACSL3 or ACSBG2 or SLC27A2 or ACSL1 or ACSL6 or ACSL5 or MEIKIN
   Evidence: PMID 9784915, 9784915 Closed in the default model.

43. MAR02988, EC 6.2.1.3
   (4Z,7Z,10Z,13Z,16Z,19Z)-docosahexaenoyl-CoA + AMP + PPi → ATP + CoA + DHA  (endoplasmic reticulum)
   Genes: ACSL4 or ACSBG1 or ACSL3 or ACSBG2 or SLC27A2 or ACSL1 or ACSL6 or ACSL5 or MEIKIN Closed in the default model.

44. MAR02989, EC 6.2.1.3
   (11Z,14Z,17Z)-eicosatrienoic acid + ATP + CoA → (11Z,14Z,17Z)-eicosatrienoyl-CoA + AMP + PPi  (endoplasmic reticulum)
   Genes: ACSL4 or ACSBG1 or ACSL3 or ACSBG2 or SLC27A2 or ACSL1 or ACSL6 or ACSL5 or MEIKIN Closed in the default model.

45. MAR02990, EC 6.2.1.3
   13,16,19-docosatrienoic acid + ATP + CoA → 13,16,19-docosatrienoyl-CoA + AMP + PPi  (endoplasmic reticulum)
   Genes: ACSL4 or ACSBG1 or ACSL3 or ACSBG2 or SLC27A2 or ACSL1 or ACSL6 or ACSL5 or MEIKIN Closed in the default model.

46. MAR02991, EC 6.2.1.3
   AMP + linoleoyl-CoA + PPi ⇌ ATP + CoA + linoleate  (endoplasmic reticulum)
   Genes: ACSL4 or ACSBG1 or ACSL3 or ACSBG2 or SLC27A2 or ACSL1 or ACSL6 or ACSL5 or MEIKIN
   Evidence: PMID 8584017

47. MAR02992, EC 6.2.1.3
   AMP + gamma-linolenoyl-CoA + PPi → ATP + CoA + gamma-linolenate  (endoplasmic reticulum)
   Genes: ACSL4 or ACSBG1 or ACSL3 or ACSBG2 or SLC27A2 or ACSL1 or ACSL6 or ACSL5 or MEIKIN
   Evidence: PMID 8584017 Closed in the default model.

48. MAR02994, EC 6.2.1.3
   AMP + dihomo-gamma-linolenoyl-CoA + PPi ⇌ ATP + CoA + dihomo-gamma-linolenate  (endoplasmic reticulum)
   Genes: ACSL4 or ACSBG1 or ACSL3 or ACSBG2 or SLC27A2 or ACSL1 or ACSL6 or ACSL5 or MEIKIN

49. MAR02996, EC 6.2.1.3
   AMP + arachidonyl-CoA + PPi ⇌ arachidonate + ATP + CoA  (endoplasmic reticulum)
   Genes: ACSL4 or ACSBG1 or ACSL3 or ACSBG2 or SLC27A2 or ACSL1 or ACSL6 or ACSL5 or MEIKIN
   Evidence: PMID 8584017, 12525535, 11889465

50. MAR02998, EC 6.2.1.3
   (7Z,10Z,13Z,16Z)-docosatetraenoyl-CoA + AMP + PPi → adrenic acid + ATP + CoA  (endoplasmic reticulum)
   Genes: ACSL4 or ACSBG1 or ACSL3 or ACSBG2 or SLC27A2 or ACSL1 or ACSL6 or ACSL5 or MEIKIN Closed in the default model.

51. MAR02999, EC 6.2.1.3
   (9Z,12Z,15Z,18Z)-TTA + ATP + CoA → (9Z,12Z,15Z,18Z)-tetracosatetraenoyl-CoA + AMP + PPi  (endoplasmic reticulum)
   Genes: ACSL4 or ACSBG1 or ACSL3 or ACSBG2 or SLC27A2 or ACSL1 or ACSL6 or ACSL5 or MEIKIN Closed in the default model.

52. MAR03000, EC 6.2.1.3
   (6Z,9Z,12Z,15Z,18Z)-TPA + ATP + CoA → (6Z,9Z,12Z,15Z,18Z)-tetracosapentaenoyl-CoA + AMP + PPi  (endoplasmic reticulum)
   Genes: ACSL4 or ACSBG1 or ACSL3 or ACSBG2 or SLC27A2 or ACSL1 or ACSL6 or ACSL5 or MEIKIN
   Evidence: PMID 10479480, 9784915, 10479480, 9784915 Closed in the default model.

53. MAR03001, EC 6.2.1.3
   (4Z,7Z,10Z,13Z,16Z)-DPA + ATP + CoA → (4Z,7Z,10Z,13Z,16Z)-docosapentaenoyl-CoA + AMP + PPi  (endoplasmic reticulum)
   Genes: ACSL4 or ACSBG1 or ACSL3 or ACSBG2 or SLC27A2 or ACSL1 or ACSL6 or ACSL5 or MEIKIN Closed in the default model.

54. MAR03002, EC 6.2.1.3
   (11Z,14Z)-eicosadienoic acid + ATP + CoA → (11Z,14Z)-eicosadienoyl-CoA + AMP + PPi  (endoplasmic reticulum)
   Genes: ACSL4 or ACSBG1 or ACSL3 or ACSBG2 or SLC27A2 or ACSL1 or ACSL6 or ACSL5 or MEIKIN Closed in the default model.

55. MAR03003, EC 6.2.1.3
   (13Z,16Z)-docosadienoic acid + ATP + CoA → (13Z,16Z)-docosadienoyl-CoA + AMP + PPi  (endoplasmic reticulum)
   Genes: ACSL4 or ACSBG1 or ACSL3 or ACSBG2 or SLC27A2 or ACSL1 or ACSL6 or ACSL5 or MEIKIN Closed in the default model.

Genes: ACSL4, ACSBG1, ACSL3, ACSBG2, SLC27A2, ACSL1, ACSL6, ACSL5, MEIKIN, ACOT2, ACOT4

Subsystem: Fatty acid activation (endoplasmic reticular)